Arginine and proline metabolism in Prochlorococcus marinus (strain MIT 9211)
Subsystem of Path2Models BMID000000140380, a genome-scale metabolic model of Prochlorococcus marinus (strain MIT 9211). It holds 33 reactions and 20 genes.
The model assigns no subsystems; reactions are grouped by the KEGG pathway of their KEGG reaction, so a group may be only a fragment of its pathway. Arrows are two-way because the pipeline did not curate directions.

1. 2-(Nomega-L-arginino)succinate arginine-lyase (fumarate-forming), EC 4.3.2.1
   L-argininium(1+) + fumarate(2-) ⇌ (N(omega)-L-arginino)succinate(1-)  (intracellular)
   Genes: P9211_00121
   KEGG R01086

2. L-Citrulline:L-aspartate ligase (AMP-forming), EC 6.3.4.5
   H(+) + diphosphate(3-) + AMP + (N(omega)-L-arginino)succinate(1-) ⇌ L-citrulline zwitterion + ATP + L-aspartate(1-)  (intracellular)
   Genes: P9211_18441
   KEGG R01954

3. Carbamoyl-phosphate:L-ornithine carbamoyltransferase, EC 2.1.3.3
   H(+) + L-citrulline zwitterion + phosphate ⇌ L-ornithinium(1+) + carbamoyl phosphate(2-)  (intracellular)
   Genes: P9211_13061
   KEGG R01398

4. N2-Acetyl-L-ornithine:L-glutamate N-acetyltransferase, EC 2.3.1.35
   L-ornithinium(1+) + N-acetyl-L-glutamate(2-) ⇌ N(2)-acetyl-L-ornithine zwitterion + L-glutamate  (intracellular)
   Genes: P9211_00571
   KEGG R02282

5. N2-Acetyl-L-ornithine:2-oxoglutarate aminotransferase, EC 2.6.1.11
   2-oxoglutarate + N(2)-acetyl-L-ornithine zwitterion ⇌ 2-acetamido-5-oxopentanoate + L-glutamate  (intracellular)
   Genes: P9211_13491
   KEGG R02283

6. N-acetyl-L-glutamate-5-semialdehyde:NADP+ 5-oxidoreductase (phosphrylating), EC 1.2.1.38
   H(+) + N-acetyl-L-gamma-glutamyl phosphate(3-) + NADPH ⇌ 2-acetamido-5-oxopentanoate + NADP(+) + phosphate  (intracellular)
   Genes: P9211_08721
   KEGG R03443

7. L-Proline:NADP+ 5-oxidoreductase, EC 1.5.1.2
   2 H(+) + (S)-1-pyrroline-5-carboxylate + NADPH ⇌ L-proline + NADP(+)  (intracellular)
   Genes: P9211_03931
   KEGG R01251

8. trans-4-Hydroxy-L-proline:NADP+ 5-oxidoreductase, EC 1.5.1.12, 1.5.1.2
   H(+) + H(+) + NADPH + 1-pyrroline-3-hydroxy-5-carboxylate ⇌ NADP(+) + trans-4-hydroxy-L-proline zwitterion  (intracellular)
   Genes: P9211_03931
   KEGG R03293

9. trans-4-Hydroxy-L-proline:NAD+ 5-oxidoreductase, EC 1.5.1.12, 1.5.1.2
   H(+) + H(+) + NADH(2-) + 1-pyrroline-3-hydroxy-5-carboxylate ⇌ NAD(+) + trans-4-hydroxy-L-proline zwitterion  (intracellular)
   Genes: P9211_03931
   KEGG R03291

10. trans-4-Hydroxy-L-proline:(acceptor) oxidoreductase, EC 1.5.-.-, 1.5.1.12, 1.5.99.8
   H(+) + FADH2 + 1-pyrroline-3-hydroxy-5-carboxylate ⇌ trans-4-hydroxy-L-proline zwitterion + FAD  (intracellular)
   Genes: P9211_03931
   KEGG R03295

11. L-Proline:NAD+ 5-oxidoreductase, EC 1.5.1.2, 1.5.99.8
   H(+) + H(+) + NADH(2-) + (S)-1-pyrroline-5-carboxylate ⇌ L-proline + NAD(+)  (intracellular)
   Genes: P9211_03931
   KEGG R01248

12. 4-aminobutanal:NAD+ 1-oxidoreductase, EC 1.2.1.-, 1.2.1.19, 1.2.1.3
   H2O + 4-ammoniobutanal + NAD(+) ⇌ 2 H(+) + NADH(2-) + 4-aminobutanoate  (intracellular)
   Genes: P9211_03681
   KEGG R02549

13. 4-Aminobutyraldehyde:NAD+ oxidoreductase, EC 1.2.1.3
   H2O + 4-ammoniobutanal + NADP(+) ⇌ 2 H(+) + 4-aminobutanoate + NADPH  (intracellular)
   Genes: P9211_03681
   KEGG R01986

14. N4-Acetylaminobutanal:NAD+ oxidoreductase, EC 1.2.1.3
   2 H(+) + NADH(2-) + 4-acetamidobutanoate ⇌ 4-acetamidobutanal + H2O + NAD(+)  (intracellular)
   Genes: P9211_03681
   KEGG R05050

15. L-glutamate:NAD+ oxidoreductase (deaminating), EC 1.4.1.2, 1.4.1.3, 1.4.1.4
   H2O + NAD(+) + L-glutamate ⇌ H(+) + NADH(2-) + NH4(+) + 2-oxoglutarate  (intracellular)
   Genes: P9211_07871
   KEGG R00243

16. L-erythro-4-hydroxyglutamate:2-oxoglutarate aminotransferase, EC 2.6.1.1, 2.6.1.23
   2-oxoglutarate + 4-hydroxy-L-glutamate(1-) ⇌ L-glutamate + D-4-hydroxy-2-oxoglutarate  (intracellular)
   Genes: P9211_07871
   KEGG R05052

17. D-Aspartate:2-oxoglutarate aminotransferase, EC 2.6.1.21
   4-hydroxy-L-glutamate(1-) + oxaloacetate ⇌ D-4-hydroxy-2-oxoglutarate + D-aspartate(1-)  (intracellular)
   Genes: P9211_07871
   KEGG R05053

18. L-Glutamate:ammonia ligase (ADP-forming), EC 6.3.1.2
   H(+) + L-glutamine zwitterion + ADP + phosphate ⇌ NH4(+) + ATP + L-glutamate  (intracellular)
   Genes: P9211_10271
   KEGG R00253

19. acetyl-CoA:L-glutamate N-acetyltransferase, EC 2.1.4.1, 2.3.1.1
   H(+) + CoA + N-acetyl-L-glutamate(2-) ⇌ acetyl-CoA(4-) + L-glutamate  (intracellular)
   Genes: P9211_00571
   KEGG R00259

20. ATP:L-glutamate 5-phosphotransferase, EC 2.7.2.11
   ATP + L-glutamate ⇌ L-gamma-glutamyl phosphate(2-) + ADP  (intracellular)
   Genes: P9211_09731
   KEGG R00239

21. L-glutamate-5-semialdehyde:NADP+ 5-oxidoreductase (phosphorylating), EC 1.2.1.41
   H(+) + L-gamma-glutamyl phosphate(2-) + NADPH ⇌ L-glutamic 5-semialdehyde zwitterion + NADP(+) + phosphate  (intracellular)
   Genes: P9211_10601
   KEGG R03313

22. L-Glutamate:NADP+ oxidoreductase (deaminating), EC 1.4.1.13, 1.4.1.2, 1.4.1.3, 1.4.1.4
   H2O + NADP(+) + L-glutamate ⇌ H(+) + NH4(+) + 2-oxoglutarate + NADPH  (intracellular)
   Genes: P9211_07871
   KEGG R00248

23. Creatinine iminohydrolase, EC 3.5.4.1, 3.5.4.21
   H(+) + creatinine + H2O ⇌ NH4(+) + N-methylhydantoin  (intracellular)
   Genes: P9211_13521
   KEGG R02922

24. L-Glutamine amidohydrolase, EC 1.4.1.13, 1.4.7.1, 3.5.1.2, 3.5.1.38, 4.3.3.6, 6.3.5.4, 6.3.5.5
   H2O + L-glutamine zwitterion ⇌ NH4(+) + L-glutamate  (intracellular)
   Genes: P9211_10271
   KEGG R00256

25. L-proline:(acceptor) oxidoreductase, EC 1.5.99.8
   H(+) + AH2 + (S)-1-pyrroline-5-carboxylate ⇌ L-proline + an oxidized electron acceptor  (intracellular)
   Genes: P9211_03931
   KEGG R01253

26. N2-Acetyl-L-ornithine amidohydrolase, EC 3.5.1.14, 3.5.1.16
   H2O + N(2)-acetyl-L-ornithine zwitterion ⇌ L-ornithinium(1+) + acetate  (intracellular)
   Genes: P9211_00571
   KEGG R00669

27. S-adenosyl-L-methionine carboxy-lyase [(5-deoxy-5-adenosyl)(3-aminopropyl)methylsulfonium-forming], EC 4.1.1.50
   H(+) + S-adenosyl-L-methionine ⇌ CO(2) + S-adenosylmethioninaminium  (intracellular)
   Genes: P9211_16921
   KEGG R00178

28. S-adenosylmethioninamine:putrescine 3-aminopropyltransferase, EC 2.5.1.16
   H(+) + spermidine(3+) + 5'-S-methyl-5'-thioadenosine ⇌ putrescine + S-adenosylmethioninaminium  (intracellular)
   Genes: P9211_18161
   KEGG R01920

29. S-adenosylmethioninamine:spermidine 3-aminopropyltransferase, EC 2.5.1.16, 2.5.1.22
   H(+) + 5'-S-methyl-5'-thioadenosine + spermine(4+) ⇌ spermidine(3+) + S-adenosylmethioninaminium  (intracellular)
   Genes: P9211_18161
   KEGG R02869

30. Agmatine amidinohydrolase, EC 3.5.3.11
   H2O + agmatinium(2+) ⇌ urea + putrescine  (intracellular)
   Genes: P9211_18171
   KEGG R01157

31. L-arginine carboxy-lyase (agmatine-forming), EC 4.1.1.19
   H(+) + L-argininium(1+) ⇌ CO(2) + agmatinium(2+)  (intracellular)
   Genes: P9211_00521
   KEGG R00566

32. ATP:N-acetyl-L-glutamate 5-phosphotransferase, EC 2.7.2.8
   ATP + N-acetyl-L-glutamate(2-) ⇌ N-acetyl-L-gamma-glutamyl phosphate(3-) + ADP  (intracellular)
   Genes: P9211_04991
   KEGG R02649

33. Creatinine amidohydrolase, EC 3.5.2.10
   creatinine + H2O ⇌ creatine zwitterion  (intracellular)
   Genes: P9211_02571 or P9211_05341
   KEGG R01884

Genes: P9211_18441, P9211_00121, P9211_10271, P9211_18161, P9211_16921, P9211_13061, P9211_00571, P9211_04991, P9211_08721, P9211_13491, P9211_03931, P9211_07871, P9211_00521, P9211_18171, P9211_09731, P9211_10601, P9211_03681, P9211_02571, P9211_05341, P9211_13521